# Cardiolipin Biosynthesis CL(14:0/14:1(9Z)/15:0/16:0) (SMP0096314, PW097337)

Organism: Drosophila melanogaster
Category: Metabolite Pathway / Metabolic

## Summary
Cardiolipin (CL) is an important component of the inner mitochondrial membrane where it constitutes about 20% of the total lipid composition. It is essential for the optimal function of numerous enzymes that are involved in mitochondrial energy metabolism (Wikipedia). Cardiolipin biosynthesis occurs mainly in the mitochondria, but there also exists an alternative synthesis route for CDP-diacylglycerol that takes place in the endoplasmic reticulum. This second route may supplement this pathway. All membrane-localized enzymes are coloured dark green in the image. First, dihydroxyacetone phosphate (or glycerone phosphate) from glycolysis is used by the cytosolic enzyme glycerol-3-phosphate dehydrogenase [NAD(+)] to synthesize sn-glycerol 3-phosphate. Second, the mitochondrial outer membrane enzyme glycerol-3-phosphate acyltransferase esterifies an acyl-group to the sn-1 position of sn-glycerol 3-phosphate to form 1-acyl-sn-glycerol 3-phosphate (lysophosphatidic acid or LPA). Third, the enzyme 1-acyl-sn-glycerol-3-phosphate acyltransferase converts LPA into phosphatidic acid (PA or 1,2-diacyl-sn-glycerol 3-phosphate) by esterifying an acyl-group to the sn-2 position of the glycerol backbone. PA is then transferred to the inner mitochondrial membrane to continue cardiolipin synthesis. Fourth, magnesium-dependent phosphatidate cytidylyltransferase catalyzes the conversion of PA into CDP-diacylglycerol. Fifth, CDP-diacylglycerol--glycerol-3-phosphate 3-phosphatidyltransferase synthesizes phosphatidylglycerophosphate (PGP). Sixth, phosphatidylglycerophosphatase and protein-tyrosine phosphatase dephosphorylates PGP to form phosphatidylglycerol (PG). Last, cardiolipin synthase catalyzes the synthesis of cardiolipin by transferring a phosphatidyl group from a second CDP-diacylglycerol to PG. It requires a divalent metal cation cofactor.

## Proteins
Phosphatidate cytidylyltransferase (CdsA-RA, B6IDT4); BcDNA.GH07066 (mino, Q9Y137); 1-acyl-sn-glycerol-3-phosphate acyltransferase (Agpat1, Q9VYJ4); Glycerol-3-phosphate dehydrogenase [NAD(+)], cytoplasmic (Gpdh, Q9VML0); CDP-diacylglycerol--glycerol-3-phosphate 3-phosphatidyltransferase (PL D, Q9VE36); Phosphatidylglycerophosphatase and protein-tyrosine phosphatase 1 (PTPMT1, Q9VCI6); Probable cardiolipin synthase (CMP-forming) (CLS, Q9VBN4)

## Metabolites
CDP-DG(14:0/14:1(9Z)); CDP-DG(15:0/16:0); CL(14:0/14:1(9Z)/15:0/16:0); Coenzyme A; Cytidine monophosphate; Cytidine triphosphate; Dihydroxyacetone phosphate; Glycerol 3-phosphate; Hydrogen Ion; LPA(14:0/0:0); Myristoleoyl-CoA; NAD; NADH; PA(14:0/14:1(9Z)); PG(14:0/14:1(9Z)); PGP(14:0/14:1(9Z)); Phosphate; Pyrophosphate; Tetradecanoyl-CoA; Water

## Reactions and transport
1. NADH + Dihydroxyacetone phosphate + Hydrogen Ion => NAD + Glycerol 3-phosphate; catalysed by Glycerol-3-phosphate dehydrogenase [NAD(+)], cytoplasmic (Gpdh)
2. Tetradecanoyl-CoA + Glycerol 3-phosphate => Coenzyme A + LPA(14:0/0:0); catalysed by BcDNA.GH07066 (mino)
3. LPA(14:0/0:0) + Myristoleoyl-CoA => Coenzyme A + PA(14:0/14:1(9Z)); catalysed by 1-acyl-sn-glycerol-3-phosphate acyltransferase (Agpat1)
4. Transport: PA(14:0/14:1(9Z)) [Mitochondrial Outer Membrane] => PA(14:0/14:1(9Z)) [Mitochondrial Inner Membrane]
5. PA(14:0/14:1(9Z)) + Cytidine triphosphate => CDP-DG(14:0/14:1(9Z)) + Pyrophosphate; catalysed by Phosphatidate cytidylyltransferase (CdsA-RA); EC 2.7.7.41
6. CDP-DG(14:0/14:1(9Z)) + Glycerol 3-phosphate => Cytidine monophosphate + PGP(14:0/14:1(9Z)); catalysed by CDP-diacylglycerol--glycerol-3-phosphate 3-phosphatidyltransferase (PL D); EC 2.7.8.5
7. Water + PGP(14:0/14:1(9Z)) => PG(14:0/14:1(9Z)) + Phosphate; catalysed by Phosphatidylglycerophosphatase and protein-tyrosine phosphatase 1 (PTPMT1)
8. PG(14:0/14:1(9Z)) + CDP-DG(15:0/16:0) => Cytidine monophosphate + CL(14:0/14:1(9Z)/15:0/16:0); catalysed by Probable cardiolipin synthase (CMP-forming) (CLS)

## Linked pathways
Glycolysis via Dihydroxyacetone phosphate

## References
PMID 21676256, PMID 22409430, PMID 21985965, PMID 10731132, PMID 12537568, PMID 12537572